Phospholipid Biosynthesis in an organism or community that the file does not name
Subsystem of iNbom (maureencarey/paradigm), a genome-scale metabolic model of an organism or community that the file does not name. It holds 10 reactions.
The model file names no subsystems; reactions are grouped by the subsystem or pathway that their identifiers have in BiGG, VMH, KEGG or MetaCyc, so a group may be only a fragment of its pathway.

1. 1 phosphatidylinositol 3 5 bisphosphate 5 phosphatase  yeast specific (PI35BP5P_SC)
   H2O + 0.01 1 Phosphatidyl D myo inositol 3 5 bisphosphate yeast specific -> Phosphate + 0.01 Phosphatidyl 1D myo 3 inositol yeast specific  (cytoplasm)
   MetaNetX MNXR143281

2. 1 phosphatidylinositol 3 kinase  yeast specific (PIN3K_SC)
   ATP + 0.01 Phosphatidyl 1D myo inositol yeast specific -> ADP + H+ + 0.01 Phosphatidyl 1D myo 3 inositol yeast specific  (cytoplasm)
   MetaNetX MNXR143287

3. Lipid phosphate phosphatase  yeast specific (LPP_SC)
   0.01 Diacylglycerol pyrophosphate yeast specific + H2O -> H+ + 0.01 Phosphatidate yeast specific + Phosphate  (cytoplasm)
   MetaNetX MNXR143197

4. Diacylglycerol pyrophosphate phosphatase  yeast specific (DAGPYP_SC)
   H2O + 0.01 Phosphatidate yeast specific -> 0.01 1 2 Diacylglycerol yeast specific + Phosphate  (cytoplasm)
   MetaNetX MNXR142722

5. Diacylglycerol cholinephosphotransferase  yeast specific (DAGCPT_SC)
   0.01 1 2 Diacylglycerol yeast specific + CDPcholine -> CMP + H+ + 0.01 Phosphatidylcholine yeast specific  (cytoplasm)
   MetaNetX MNXR142718

6. Ethanolaminephosphotransferase  yeast specific (ETHAPT_SC)
   0.01 1 2 Diacylglycerol yeast specific + CDPethanolamine -> CMP + H+ + 0.01 Phosphatidylethanolamine yeast specific  (cytoplasm)
   MetaNetX MNXR142836

7. CDP Diacylglycerol synthetase  yeast specific (DASYN_SC)
   CTP + H+ + 0.01 Phosphatidate yeast specific -> 0.01 CDPdiacylglycerol yeast specific + Diphosphate  (cytoplasm)
   MetaNetX MNXR142725

8. Phosphatidylinositol 4 kinase  yeast specific (PIN4K_SC)
   ATP + 0.01 Phosphatidyl 1D myo inositol yeast specific -> ADP + H+ + 0.01 Phosphatidyl 1D myo 4 inositol yeast specific  (cytoplasm)
   MetaNetX MNXR143288

9. Phosphatidylinositol 4 phosphate 5 kinase  yeast specfic (PI4P5K_SC)
   ATP + 0.01 Phosphatidyl 1D myo 4 inositol yeast specific -> ADP + H+ + 0.01 1 Phosphatidyl D myo inositol 4 5 bisphosphate yeast specific  (cytoplasm)
   MetaNetX MNXR143286

10. 1 phosphatidylinositol 4 5 bisphosphate 5 phosphatase  yeast specific (PI45BP5P_SC)
   H2O + 0.01 1 Phosphatidyl D myo inositol 4 5 bisphosphate yeast specific -> Phosphate + 0.01 Phosphatidyl 1D myo 4 inositol yeast specific  (cytoplasm)
   MetaNetX MNXR143284